glycine biosynthesis II in Lachnospiraceae bacterium 3_1_57FAA_CT1
Subsystem of 658086.0 (lanl/friendlyNets), a genome-scale metabolic model of Lachnospiraceae bacterium 3_1_57FAA_CT1. It holds 3 reactions.
The model file names no subsystems; reactions are grouped by the subsystem or pathway that their identifiers have in BiGG, VMH, KEGG or MetaCyc, so a group may be only a fragment of its pathway.

1. RXN-8629, EC 1.8.1.4
   DIHYDROLIPOYL-GCVH + NAD → PROTEIN-LIPOYLLYSINE + NADH + H+  (cytosol)

2. glycine:H-protein-lipoyllysine oxidoreductase (decarboxylating, acceptor-amino-methylating), EC 1.4.4.2
   Glycine + H+ + PROTEIN-LIPOYLLYSINE → CO2 + AMINOMETHYLDIHYDROLIPOYL-GCVH  (cytosol)

3. [protein]-8-S-aminomethyldihydrolipoyllysine:tetrahydrofolate aminomethyltransferase (ammonia-forming), EC 2.1.2.10
   AMINOMETHYLDIHYDROLIPOYL-GCVH + Tetrahydrofolate → NH3 + 5-10-Methylenetetrahydrofolate + DIHYDROLIPOYL-GCVH  (cytosol)